iCN718 strain model 470.2026, a genome-scale metabolic model of Acinetobacter baumannii strain 470.2026: subsystems with one or two reactions

Pentose and glucuronate interconversions
1. UDPglucose 6-dehydrogenase (UDPGD), EC 1.1.1.22
   H2O + 2 NAD+ + UDPglucose <=> 3 H+ + 2 NADH + UDP-D-glucuronate  (cytosol)
   Genes: ABAYE3802

Galactose metabolism
1. UTP-glucose-1-phosphate uridylyltransferase (irreversible) (GALUi), EC 2.7.7.64, 2.7.7.9
   D-Glucose 1-phosphate + H+ + UTP C9H11N2O15P3 <=> Diphosphate + UDPglucose  (cytosol)
   Genes: ABAYE3803
2. UDPglucose 4-epimerase (UDPG4E), EC 5.1.3.2
   UDPglucose <=> UDPgalactose  (cytosol)
   Genes: ABAYE1562

Ascorbate and aldarate metabolism
1. Aldehyde dehydrogenase  D Glucuronolactone  NADH (ALDD32), EC 1.2.1.3
   D Glucurone C6H8O6 + 2 H2O + NAD+ <=> D-Glucarate + 3 H+ + NADH  (cytosol)
   Genes: ABAYE1028 or ABAYE1460 or ABAYE2837

Inositol metabolism
1. Methylmalonate-semialdehyde dehydrogenase (malonic semialdehyde) (MMSAD3), EC 1.2.1, 1.2.1.18, 1.2.1.27
   CoA + Malonate semialdehyde + NAD+ => Acetyl-CoA + CO2 + NADH  (cytosol)
   Genes: ABAYE1296 or ABAYE3768

Taurine and hypotaurine metabolism
1. Taurine dioxygenase (TAUDO), EC 1.14.11.17
   2-Oxoglutarate + O2 + Taurine C2H7NO3S => Aminoacetaldehyde + CO2 + H+ + Sulfite + Succinate  (cytosol)
   Genes: ABAYE2209

D-Glutamine and D-glutamate metabolism
1. GMNA
   D glutamine => D-Glutamate + Ammonium  (cytosol)
   Genes: ABAYE2832 or ABAYE2188
2. Glutamate racemase (GLUR), EC 5.1.1.3
   D-Glutamate <=> L-Glutamate  (cytosol)
   Genes: ABAYE0082 or ABAYE3395

D-Alanine metabolism
1. Alanine racemase (ALAR), EC 5.1.1.1
   L-Alanine <=> D-Alanine  (cytosol)
   Genes: ABAYE1380 or ABAYE3773
2. D-alanine-D-alanine ligase (reversible) (ALAALAr), EC 6.3.2.4
   2 D-Alanine + ATP C10H12N5O13P3 => ADP C10H12N5O10P2 + D-Alanyl-D-alanine + H+ + Phosphate  (cytosol)
   Genes: ABAYE0150

Coenzymes and prosthetic groups
1. Folate reductase (FOLR2), EC 1.5.1.3
   7,8-Dihydrofolate + NADP+ => Folate + NADPH  (cytosol)
   Genes: ABAYE3315 or ABAYE3644

Biomass and maintenance functions
1. ATP maintenance requirement (ATPM), EC 3.6.1.15, 3.6.1.3, 3.6.1.5
   ATP C10H12N5O13P3 + H2O => ADP C10H12N5O10P2 + H+ + Phosphate  (cytosol)
2. BIOMASS__3
   46 ATP C10H12N5O13P3 + 0.03 Cav c + 0.02 Lipids c + 0.005 Lps c + 0.027 Peptido + 0.04 Phospholipid c + 0.6 protein + 0.19 RNA c => 46 ADP C10H12N5O10P2 + Biomass: total + 46 Phosphate  (cytosol)

IMAL transport
1. Maltose transport in via proton symport (MALTt2)
   H+ [extracellular space] + Maltose C12H22O11 [extracellular space] => H+ [cytosol] + Maltose C12H22O11 [cytosol]

FRU transport
1. D-fructose transport via PEP:Pyr PTS (FRUpts)
   D-Fructose [extracellular space] + Phosphoenolpyruvate [cytosol] => D-Fructose 1-phosphate [cytosol] + Pyruvate [cytosol]

GLC transport
1. D-glucose transport via ABC system (GLCabc), EC 3.6.3.17
   ATP C10H12N5O13P3 [cytosol] + D-Glucose [extracellular space] + H2O [cytosol] => ADP C10H12N5O10P2 [cytosol] + D-Glucose [cytosol] + H+ [cytosol] + Phosphate [cytosol]

GLUC transport
1. D gluconate transport via proton symport (GLCNt2ir)
   D Gluconate C6H11O7 [extracellular space] + H+ [extracellular space] => D Gluconate C6H11O7 [cytosol] + H+ [cytosol]

MLT transport
1. Maltose transport via ABC system (MALTabc), EC 3.6.3.19
   ATP C10H12N5O13P3 [cytosol] + H2O [cytosol] + Maltose C12H22O11 [extracellular space] => ADP C10H12N5O10P2 [cytosol] + H+ [cytosol] + Maltose C12H22O11 [cytosol] + Phosphate [cytosol]

MNT transport
1. Mannitol transport via PEP:Pyr PTS (MNLpts)
   D-Mannitol [extracellular space] + Phosphoenolpyruvate [cytosol] => D-Mannitol 1-phosphate [cytosol] + Pyruvate [cytosol]

NAGA transport
1. N-Acetyl-D-glucosamine transport via PEP:Pyr PTS (ACGApts)
   N-Acetyl-D-glucosamine [extracellular space] + Phosphoenolpyruvate [cytosol] => N-Acetyl-D-glucosamine 6-phosphate [cytosol] + Pyruvate [cytosol]

SUC transport
1. Sucrose transport in via ABC transport (SUCRabc)
   ATP C10H12N5O13P3 [cytosol] + H2O [cytosol] + Sucrose C12H22O11 [extracellular space] => ADP C10H12N5O10P2 [cytosol] + H+ [cytosol] + Phosphate [cytosol] + Sucrose C12H22O11 [cytosol]

TRE transport
1. Trehalose transport in via proton symporter (TREt2)
   H+ [extracellular space] + Trehalose [extracellular space] => H+ [cytosol] + Trehalose [cytosol]

2PG transport
1. D Glycerate 2 phosphate transport inout via proton symport (2PGt6)
   D-Glycerate 2-phosphate [extracellular space] + H+ [extracellular space] => D-Glycerate 2-phosphate [cytosol] + H+ [cytosol]

3PG transport
1. 3 Phospho D glycerate transport inout via proton symport (3PGt6)
   3-Phospho-D-glycerate [extracellular space] + H+ [extracellular space] => 3-Phospho-D-glycerate [cytosol] + H+ [cytosol]

AKG transport
1. 2 oxoglutarate reversible transport via symport (AKGt2r)
   2-Oxoglutarate [extracellular space] + H+ [extracellular space] => 2-Oxoglutarate [cytosol] + H+ [cytosol]
   Genes: ABAYE0815

CIT transport
1. Citrate reversible transport via symport (CITt2r)
   Citrate [extracellular space] + H+ [extracellular space] => Citrate [cytosol] + H+ [cytosol]

FORMATE transport
1. Formate transport via diffusion (FORt)
   Formate [extracellular space] => Formate [cytosol]

ICIT transport
1. Isocitrate transport inout via proton symport (ICITt2)
   H+ [extracellular space] + Isocitrate [extracellular space] => H+ [cytosol] + Isocitrate [cytosol]

MAL transport
1. Malate transport via proton symport (2 H) (MALt2_2)
   2 H+ [extracellular space] + L-Malate [extracellular space] => 2 H+ [cytosol] + L-Malate [cytosol]
   Genes: ABAYE1360 or ABAYE1202
2. SUCMALt
   L-Malate [cytosol] + Succinate [extracellular space] <=> L-Malate [extracellular space] + Succinate [cytosol]

SUCC transport
1. Succinate transport via proton symport (SUCCt2r)
   H+ [extracellular space] + Succinate [extracellular space] => H+ [cytosol] + Succinate [cytosol]
   Genes: ABAYE2858
2. Succinate transport via ABC system (SUCCabc)
   ATP C10H12N5O13P3 [cytosol] + H2O [cytosol] + Succinate [extracellular space] => ADP C10H12N5O10P2 [cytosol] + H+ [cytosol] + Phosphate [cytosol] + Succinate [cytosol]

GLYCOLATE transport
1. Glycolate transport via diffusion (GLYCLTt)
   Glycolate C2H3O3 [extracellular space] => Glycolate C2H3O3 [cytosol]

NO3 transport
1. Nitrate transport, extracellular (NO3t)
   Nitrate [extracellular space] => Nitrate [cytosol]
   Genes: ABAYE1150 or ABAYE1725 or ABAYE1785

PI transport
1. Phosphate transport in/out via three Na+ symporter (PIt7)
   3 Sodium [extracellular space] + Phosphate [extracellular space] => 3 Sodium [cytosol] + Phosphate [cytosol]
   Genes: ABAYE3171

SLF transport
1. Sulfate transport via ABC system (SULabc), EC 3.6.3.25
   ATP C10H12N5O13P3 [cytosol] + H2O [cytosol] + Sulfate [extracellular space] => ADP C10H12N5O10P2 [cytosol] + H+ [cytosol] + Phosphate [cytosol] + Sulfate [cytosol]
   Genes: ABAYE0928 and ABAYE0926 and ABAYE0930 and ABAYE0927

ASP transport
1. L-aspartate transport via ABC system (ASPabc), EC 3.6.3.21
   L-Aspartate [extracellular space] + ATP C10H12N5O13P3 [cytosol] + H2O [cytosol] => ADP C10H12N5O10P2 [cytosol] + L-Aspartate [cytosol] + H+ [cytosol] + Phosphate [cytosol]
   Genes: artP and ABAYE2160 and ABAYE2161 and ABAYE2159
2. L aspartate reversible transport via proton symport (ASPt2r)
   L-Aspartate [extracellular space] + H+ [extracellular space] => L-Aspartate [cytosol] + H+ [cytosol]
   Genes: ABAYE3346

CYS transport
1. L-cysteine transport via ABC system (CYSabc), EC 3.6.3.21
   ATP C10H12N5O13P3 [cytosol] + L-Cysteine [extracellular space] + H2O [cytosol] => ADP C10H12N5O10P2 [cytosol] + L-Cysteine [cytosol] + H+ [cytosol] + Phosphate [cytosol]
2. L cysteine reversible transport via proton symport (CYSt2r)
   L-Cysteine [extracellular space] + H+ [extracellular space] => L-Cysteine [cytosol] + H+ [cytosol]

DALA transport
1. D-alanine transport via proton symport (DALAt2r)
   D-Alanine [extracellular space] + H+ [extracellular space] => D-Alanine [cytosol] + H+ [cytosol]

DGLU transport
1. D glutamate transport in via proton symport (GLU_Dt2)
   D-Glutamate [extracellular space] + H+ [extracellular space] => D-Glutamate [cytosol] + H+ [cytosol]

HIS transport
1. L-histidine transport via ABC system (HISabc), EC 3.6.3.21
   ATP C10H12N5O13P3 [cytosol] + H2O [cytosol] + L-Histidine [extracellular space] => ADP C10H12N5O10P2 [cytosol] + H+ [cytosol] + L-Histidine [cytosol] + Phosphate [cytosol]
   Genes: ABAYE1177 or ABAYE1180 or ABAYE1179 or ABAYE1178
2. L histidine reversible transport via proton symport (HISt2r)
   H+ [extracellular space] + L-Histidine [extracellular space] => H+ [cytosol] + L-Histidine [cytosol]

ILE transport
1. L-isoleucine transport via ABC system (ILEabc)
   ATP C10H12N5O13P3 [cytosol] + H2O [cytosol] + L-Isoleucine [extracellular space] => ADP C10H12N5O10P2 [cytosol] + H+ [cytosol] + L-Isoleucine [cytosol] + Phosphate [cytosol]
2. L isoleucine reversible transport via proton symport (ILEt2r)
   H+ [extracellular space] + L-Isoleucine [extracellular space] => H+ [cytosol] + L-Isoleucine [cytosol]
   Genes: ABAYE1619

LEU transport
1. L-leucine transport via ABC system (LEUabc)
   ATP C10H12N5O13P3 [cytosol] + H2O [cytosol] + L-Leucine [extracellular space] => ADP C10H12N5O10P2 [cytosol] + H+ [cytosol] + L-Leucine [cytosol] + Phosphate [cytosol]
2. L leucine reversible transport via proton symport (LEUt2r)
   H+ [extracellular space] + L-Leucine [extracellular space] => H+ [cytosol] + L-Leucine [cytosol]
   Genes: ABAYE1619

LYS transport
1. L-lysine transport via ABC system (LYSabc), EC 3.6.3.21
   ATP C10H12N5O13P3 [cytosol] + H2O [cytosol] + L-Lysine [extracellular space] => ADP C10H12N5O10P2 [cytosol] + H+ [cytosol] + L-Lysine [cytosol] + Phosphate [cytosol]
   Genes: ABAYE2253
2. L lysine transport out via proton antiport reversible (LYSt3r)
   H+ [extracellular space] + L-Lysine [cytosol] <=> H+ [cytosol] + L-Lysine [extracellular space]
   Genes: ABAYE0237 or ABAYE2263 or ABAYE2673 or ABAYE1306

MET transport
1. L-methionine transport via ABC system (METabc)
   ATP C10H12N5O13P3 [cytosol] + H2O [cytosol] + L-Methionine [extracellular space] => ADP C10H12N5O10P2 [cytosol] + H+ [cytosol] + L-Methionine [cytosol] + Phosphate [cytosol]
   Genes: (ABAYE1365 or ABAYE2168 or ABAYE2167 or ABAYE2638) and (ABAYE2170 or ABAYE1363)
2. L methionine reversible transport via proton symport (METt2r)
   H+ [extracellular space] + L-Methionine [extracellular space] => H+ [cytosol] + L-Methionine [cytosol]

PHE transport
1. L phenylalanine reversible transport via proton symport (PHEt2r)
   H+ [extracellular space] + L-Phenylalanine [extracellular space] => H+ [cytosol] + L-Phenylalanine [cytosol]
   Genes: ABAYE1600 and (ABAYE1031 or ABAYE0069 or ABAYE0720)
2. L-phenylalanine transport via diffusion (extracellular to cytosol) (PHEtec)
   L-Phenylalanine [extracellular space] => L-Phenylalanine [cytosol]

SER transport
1. L-serine transport via ABC system (SERabc)
   ATP C10H12N5O13P3 [cytosol] + H2O [cytosol] + L-Serine [extracellular space] => ADP C10H12N5O10P2 [cytosol] + H+ [cytosol] + Phosphate [cytosol] + L-Serine [cytosol]
2. L serine reversible transport via proton symport (SERt2r)
   H+ [extracellular space] + L-Serine [extracellular space] => H+ [cytosol] + L-Serine [cytosol]

THR transport
1. L-threonine transport via ABC system (THRabc)
   ATP C10H12N5O13P3 [cytosol] + H2O [cytosol] + L-Threonine [extracellular space] => ADP C10H12N5O10P2 [cytosol] + H+ [cytosol] + Phosphate [cytosol] + L-Threonine [cytosol]
2. L threonine reversible transport via proton symport (THRt2r)
   H+ [extracellular space] + L-Threonine [extracellular space] => H+ [cytosol] + L-Threonine [cytosol]

TRP transport
1. L tryptophan reversible transport via proton symport (TRPt2r)
   H+ [extracellular space] + L-Tryptophan [extracellular space] => H+ [cytosol] + L-Tryptophan [cytosol]
   Genes: ABAYE1031 or ABAYE0069 or ABAYE0720

TYR transport
1. L tyrosine reversible transport via proton symport (TYRt2r)
   H+ [extracellular space] + L-Tyrosine [extracellular space] => H+ [cytosol] + L-Tyrosine [cytosol]
   Genes: ABAYE1031 or ABAYE0069 or ABAYE0720
2. L-tyrosine transport (TYRt)
   L-Tyrosine [extracellular space] => L-Tyrosine [cytosol]

VAL transport
1. L-valine transport via ABC system (VALabc)
   ATP C10H12N5O13P3 [cytosol] + H2O [cytosol] + L-Valine [extracellular space] => ADP C10H12N5O10P2 [cytosol] + H+ [cytosol] + Phosphate [cytosol] + L-Valine [cytosol]
2. L valine reversible transport via proton symport (VALt2r)
   H+ [extracellular space] + L-Valine [extracellular space] => H+ [cytosol] + L-Valine [cytosol]
   Genes: ABAYE1619

DSER transport
1. D-serine transport via proton symport (DSERt2)
   H+ [extracellular space] + D-Serine [extracellular space] => H+ [cytosol] + D-Serine [cytosol]

ORN transport
1. Ornithine transport via ABC system (ORNabc), EC 3.6.3.21
   ATP C10H12N5O13P3 [cytosol] + H2O [cytosol] + Ornithine [extracellular space] => ADP C10H12N5O10P2 [cytosol] + H+ [cytosol] + Ornithine [cytosol] + Phosphate [cytosol]
   Genes: ABAYE2253

PTRC transport
1. Putrescine transport via ABC system (PTRCabc), EC 3.6.3.31
   ATP C10H12N5O13P3 [cytosol] + H2O [cytosol] + Putrescine [extracellular space] => ADP C10H12N5O10P2 [cytosol] + H+ [cytosol] + Phosphate [cytosol] + Putrescine [cytosol]

SPRMD transport
1. Spermidine transport via ABC system (SPMDabc), EC 3.6.3.31
   ATP C10H12N5O13P3 [cytosol] + H2O [cytosol] + Spermidine [extracellular space] => ADP C10H12N5O10P2 [cytosol] + H+ [cytosol] + Phosphate [cytosol] + Spermidine [cytosol]

UREA transport
1. Urea transport via facilitate diffusion (UREAt)
   Urea CH4N2O [extracellular space] => Urea CH4N2O [cytosol]

CHOLINE transport
1. Choline transport via proton symport (CHLt2)
   Choline C5H14NO [extracellular space] + H+ [extracellular space] => Choline C5H14NO [cytosol] + H+ [cytosol]
   Genes: ABAYE2963 or (ABAYE2864 or ABAYE2865 or ABAYE0190)

ADN transport
1. Adenosine transport in via proton symport (ADNt2)
   Adenosine [extracellular space] + H+ [extracellular space] => Adenosine [cytosol] + H+ [cytosol]

CYTD transport
1. Cytidine transport in via proton symport (CYTDt2)
   Cytidine [extracellular space] + H+ [extracellular space] => Cytidine [cytosol] + H+ [cytosol]

DA transport
1. Deoxyadenosine transport in via proton symport (DADNt2)
   Deoxyadenosine [extracellular space] + H+ [extracellular space] => Deoxyadenosine [cytosol] + H+ [cytosol]

DC transport
1. Deoxycytidine transport in via proton symport (DCYTt2)
   Deoxycytidine [extracellular space] + H+ [extracellular space] => Deoxycytidine [cytosol] + H+ [cytosol]

DG transport
1. Deoxyguanosine transport in via proton symport (DGSNt2)
   Deoxyguanosine [extracellular space] + H+ [extracellular space] => Deoxyguanosine [cytosol] + H+ [cytosol]

DT transport
1. Thymidine transport in via proton symport (THMDt2)
   H+ [extracellular space] + Thymidine C10H14N2O5 [extracellular space] => H+ [cytosol] + Thymidine C10H14N2O5 [cytosol]

DU transport
1. Deoxyuridine transport in via proton symport (DURIt2)
   Deoxyuridine [extracellular space] + H+ [extracellular space] => Deoxyuridine [cytosol] + H+ [cytosol]

GSN transport
1. Guanosine transport in via proton symport (GSNt2)
   Guanosine [extracellular space] + H+ [extracellular space] => Guanosine [cytosol] + H+ [cytosol]

URI transport
1. Uridine transport in via proton symport (URIt2)
   H+ [extracellular space] + Uridine [extracellular space] => H+ [cytosol] + Uridine [cytosol]

CT transport
1. Cytosine transport in via proton symport (CSNt2)
   Cytosine [extracellular space] + H+ [extracellular space] => Cytosine [cytosol] + H+ [cytosol]
   Genes: ABAYE2145

XAN transport
1. Xanthine transport in via proton symport (XANt2)
   H+ [extracellular space] + Xanthine [extracellular space] => H+ [cytosol] + Xanthine [cytosol]
   Genes: ABAYE0645

URA transport
1. Uracil transport in via proton symport (URAt2)
   H+ [extracellular space] + Uracil [extracellular space] => H+ [cytosol] + Uracil [cytosol]
   Genes: ABAYE0027 or ABAYE2145

TR transport
1. Taurine transport via ABC system (TAURabc), EC 3.6.3.36
   ATP C10H12N5O13P3 [cytosol] + H2O [cytosol] + Taurine C2H7NO3S [extracellular space] => ADP C10H12N5O10P2 [cytosol] + H+ [cytosol] + Phosphate [cytosol] + Taurine C2H7NO3S [cytosol]
   Genes: tauB or ABAYE2210 or ABAYE2212 or ((ABAYE3841 or ABAYE3840) and ABAYE3843 and ssuB)

ETHA transport
1. Ethanolamine transport inout via proton symport (ETHAt6)
   Ethanolamine [extracellular space] + H+ [extracellular space] => Ethanolamine [cytosol] + H+ [cytosol]

BETAINE transport
1. Glycine betaine transport via ABC system (GLYBabc)
   ATP C10H12N5O13P3 [cytosol] + Glycine betaine [extracellular space] + H2O [cytosol] => ADP C10H12N5O10P2 [cytosol] + Glycine betaine [cytosol] + H+ [cytosol] + Phosphate [cytosol]
   Genes: ABAYE3090

BZ transport
1. Benzoate transport (diffusion) (BZt)
   Benzoate [extracellular space] => Benzoate [cytosol]

Cyanoamino acid metabolism
1. GGGTPP1
   N-Carbamoyl-beta-alanine + L-Glutamate + H+ => Gamma-Glutamyl-beta-cyanoalanine  (cytosol)
   Genes: ABAYE2905
2. GGGTPP2
   3-Aminopropiononitrile + L-Glutamate + H+ => Gamma-Glutamyl-beta-aminopropiononitrile  (cytosol)
   Genes: ABAYE2905

Glycolysis/Gluconeogensis/Butanoate metabolism
1. Acetolactate synthase (step 1) (ACLSa)
   H+ + Pyruvate + Thiamine diphosphate => 2-(alpha-Hydroxyethyl)thiamine diphosphate + CO2  (cytosol)

Fatty acid biosynthesis             (nonanoic acid; c9:0)
1. NONACP
   3 Malonyl-[acyl-carrier protein] + 6 NADPH + Propanoyl-ACP => 3 Acyl carrier protein + 3 CO2 + 6 NADP+ + Nonanoyl-ACP  (cytosol)
   Genes: ABAYE1514 or ABAYE1706 or ABAYE2246 or (ABAYE2992 and ABAYE3250 and ABAYE2951 and ABAYE2562 and ABAYE1586)

Fatty acid biosynthesis             (decanoic acid; c10:0)
1. DECACP
   Acetyl-ACP + 4 Malonyl-[acyl-carrier protein] + 8 NADPH => 4 Acyl carrier protein + 4 CO2 + Decanoyl acyl carrier protein + 8 NADP+  (cytosol)
   Genes: ABAYE1514 or ABAYE1706 or ABAYE2246 or (ABAYE2992 and ABAYE3250 and ABAYE2951 and ABAYE2562 and ABAYE1586)

Fatty acid biosynthesis         (undecanoic acid; c11:0)
1. UNDACP
   4 Malonyl-[acyl-carrier protein] + 8 NADPH + Propanoyl-ACP => 4 Acyl carrier protein + 4 CO2 + 8 NADP+ + Undecanoyl-ACP  (cytosol)
   Genes: ABAYE1514 or ABAYE1706 or ABAYE2246 or (ABAYE2992 and ABAYE3250 and ABAYE2951 and ABAYE2562 and ABAYE1586)

Fatty acid biosynthesis         (dodecanoic acid; c12:0)
1. DODECACP
   Acetyl-ACP + 5 Malonyl-[acyl-carrier protein] + 10 NADPH => 5 Acyl carrier protein + 5 CO2 + Dodecanoyl-ACP + 10 NADP+  (cytosol)
   Genes: ABAYE1514 or ABAYE1706 or ABAYE2246 or (ABAYE2992 and ABAYE3250 and ABAYE2951 and ABAYE2562 and ABAYE1586)

Fatty acid biosynthesis           (tridecanoic acid; c13:0)
1. TRIACP
   5 Malonyl-[acyl-carrier protein] + 10 NADPH + Propanoyl-ACP => 5 Acyl carrier protein + 5 CO2 + 10 NADP+ + Tridecanoyl-ACP  (cytosol)
   Genes: ABAYE1514 or ABAYE1706 or ABAYE2246 or (ABAYE2992 and ABAYE3250 and ABAYE2951 and ABAYE2562 and ABAYE1586)

Fatty acid biosynthesis       (tetradecanoic acid; c14:0)
1. TETACP
   Acetyl-ACP + 6 Malonyl-[acyl-carrier protein] + 12 NADPH => 6 Acyl carrier protein + 6 CO2 + 12 NADP+ + Tetradecanoyl-ACP  (cytosol)
   Genes: ABAYE1514 or ABAYE1706 or ABAYE2246 or (ABAYE2992 and ABAYE3250 and ABAYE2951 and ABAYE2562 and ABAYE1586)

Fatty acid biosynthesis     (pentadecanoic acid; c15:0)
1. PENACP
   6 Malonyl-[acyl-carrier protein] + 12 NADPH + Propanoyl-ACP => 6 Acyl carrier protein + 6 CO2 + 12 NADP+ + Pentadecanoyl-ACP  (cytosol)
   Genes: ABAYE1514 or ABAYE1706 or ABAYE2246 or (ABAYE2992 and ABAYE3250 and ABAYE2951 and ABAYE2562 and ABAYE1586)

Fatty acid biosynthesis     (pentadecenoic acid; c15:1)
1. PENEACP
   6 Malonyl-[acyl-carrier protein] + 11 NADPH + Propanoyl-ACP => 6 Acyl carrier protein + 6 CO2 + 11 NADP+ + Pentadecenoyl-ACP  (cytosol)
   Genes: ABAYE1514 or ABAYE1706 or ABAYE2246 or (ABAYE2992 and ABAYE3250 and ABAYE2951 and ABAYE2562 and ABAYE1586)

Fatty acid biosynthesis      (hexadecanoic acid; c16:0)
1. HEXACP
   Acetyl-ACP + 7 Malonyl-[acyl-carrier protein] + 14 NADPH => 7 Acyl carrier protein + 7 CO2 + Hexanoyl acyl carrier protein + 14 NADP+  (cytosol)
   Genes: ABAYE1514 or ABAYE1706 or ABAYE2246 or (ABAYE2992 and ABAYE3250 and ABAYE2951 and ABAYE2562 and ABAYE1586)

Fatty acid biosynthesis      (hexadecenoic acid; c16:1)
1. HEXEACP
   Acetyl-ACP + 7 Malonyl-[acyl-carrier protein] + 13 NADPH => 7 Acyl carrier protein + 7 CO2 + Hexadecenoyl-ACP + 13 NADP+  (cytosol)
   Genes: ABAYE1514 or ABAYE1706 or ABAYE2246 or (ABAYE2992 and ABAYE3250 and ABAYE2951 and ABAYE2562 and ABAYE1586)

Fatty acid biosynthesis     (heptadecanoic acid; c17:0)
1. HEPACP
   7 Malonyl-[acyl-carrier protein] + 14 NADPH + Propanoyl-ACP => 7 Acyl carrier protein + 7 CO2 + Heptadecanoyl-ACP + 14 NADP+  (cytosol)
   Genes: ABAYE1514 or ABAYE1706 or ABAYE2246 or (ABAYE2992 and ABAYE3250 and ABAYE2951 and ABAYE2562 and ABAYE1586)

Fatty acid biosynthesis     (heptadecenoic acid; c17:1)
1. HEPEACP
   7 Malonyl-[acyl-carrier protein] + 13 NADPH + Propanoyl-ACP => 7 Acyl carrier protein + 7 CO2 + Heptadecenoyl-ACP + 13 NADP+  (cytosol)
   Genes: ABAYE1514 or ABAYE1706 or ABAYE2246 or (ABAYE2992 and ABAYE3250 and ABAYE2951 and ABAYE2562 and ABAYE1586)

Fatty acid biosynthesis      (octadecanoic acid; c18:0)
1. OCTACP
   Acetyl-ACP + 8 Malonyl-[acyl-carrier protein] + 16 NADPH => 8 Acyl carrier protein + 8 CO2 + 16 NADP+ + Octanoyl acyl carrier protein  (cytosol)
   Genes: ABAYE1514 or ABAYE1706 or ABAYE2246 or (ABAYE2992 and ABAYE3250 and ABAYE2951 and ABAYE2562 and ABAYE1586)

Fatty acid biosynthesis      (octadecenoic acid; c18:1)
1. OCTEACP
   Acetyl-ACP + 8 Malonyl-[acyl-carrier protein] + 15 NADPH => 8 Acyl carrier protein + 8 CO2 + 15 NADP+ + Octadecenoyl-ACP  (cytosol)
   Genes: ABAYE1514 or ABAYE1706 or ABAYE2246 or (ABAYE2992 and ABAYE3250 and ABAYE2951 and ABAYE2562 and ABAYE1586)

Fatty acid biosynthesis     (nonadecanoic acid; c19:0)
1. NONAACP
   8 Malonyl-[acyl-carrier protein] + 16 NADPH + Propanoyl-ACP => 8 Acyl carrier protein + 8 CO2 + 16 NADP+ + Nonadecanoyl-ACP  (cytosol)
   Genes: ABAYE1514 or ABAYE1706 or ABAYE2246 or (ABAYE2992 and ABAYE3250 and ABAYE2951 and ABAYE2562 and ABAYE1586)

Fatty acid biosynthesis     (nonadecenoic acid; c19:1)
1. NONEACP
   8 Malonyl-[acyl-carrier protein] + 15 NADPH + Propanoyl-ACP => 8 Acyl carrier protein + 8 CO2 + 15 NADP+ + Nonadecenoyl-ACP  (cytosol)
   Genes: ABAYE1514 or ABAYE1706 or ABAYE2246 or (ABAYE2992 and ABAYE3250 and ABAYE2951 and ABAYE2562 and ABAYE1586)

Fatty acid biosynthesis          (eicosanoic acid; c20:0)
1. EICACP
   Acetyl-ACP + 9 Malonyl-[acyl-carrier protein] + 18 NADPH => 9 Acyl carrier protein + 9 CO2 + Eicosanoyl-ACP + 18 NADP+  (cytosol)
   Genes: ABAYE1514 or ABAYE1706 or ABAYE2246 or (ABAYE2992 and ABAYE3250 and ABAYE2951 and ABAYE2562 and ABAYE1586)

Fatty acid metabolism           (decanoic acid; c10:0)
1. DECACID
   ATP C10H12N5O13P3 + 5 CoA + Decanoic acid + 4 FAD + 4 NAD+ => 5 Acetyl-CoA + AMP C10H12N5O7P + 4 FADH2 + 4 NADH + Diphosphate  (cytosol)
   Genes: ABAYE3678 and ABAYE1145 and (ABAYE0436 or ABAYE1204) and (ABAYE1411 or ABAYE2460 or ABAYE3470) and (ABAYE0482 or ABAYE0915 or ABAYE2065 or ABAYE2290 or ABAYE2369 or ABAYE2370 or ABAYE2852 or ABAYE3186 or ABAYE3470 or ABAYE3763 or ABAYE3764) and ABAYE3097 and ABAYE3471

Fatty acid metabolism           (dodecanoic acid; c12:0)
1. DODECACID
   ATP C10H12N5O13P3 + 6 CoA + Dodecanoic acid + 5 FAD + 5 NAD+ => 6 Acetyl-CoA + AMP C10H12N5O7P + 5 FADH2 + 5 NADH + Diphosphate  (cytosol)
   Genes: ABAYE3678 and ABAYE1145 and (ABAYE0436 or ABAYE1204) and (ABAYE1411 or ABAYE2460 or ABAYE3470) and (ABAYE0482 or ABAYE0915 or ABAYE2065 or ABAYE2290 or ABAYE2369 or ABAYE2370 or ABAYE2852 or ABAYE3186 or ABAYE3470 or ABAYE3763 or ABAYE3764) and ABAYE3097 and ABAYE3471

Fatty acid metabolism        (tetradecanoic acid; c14:0)
1. TETDECACID
   ATP C10H12N5O13P3 + 7 CoA + 6 FAD + 6 NAD+ + Tetradecanoic acid => 7 Acetyl-CoA + AMP C10H12N5O7P + 6 FADH2 + 6 NADH + Diphosphate  (cytosol)
   Genes: ABAYE3678 and ABAYE1145 and (ABAYE0436 or ABAYE1204) and (ABAYE1411 or ABAYE2460 or ABAYE3470) and (ABAYE0482 or ABAYE0915 or ABAYE2065 or ABAYE2290 or ABAYE2369 or ABAYE2370 or ABAYE2852 or ABAYE3186 or ABAYE3470 or ABAYE3763 or ABAYE3764) and ABAYE3097 and ABAYE3471

Fatty acid metabolism      (pentadecanoic acid; c15:0)
1. PENDECACID
   ATP C10H12N5O13P3 + 7 CoA + 6 FAD + 6 NAD+ + Pentadecanoic acid => 6 Acetyl-CoA + AMP C10H12N5O7P + 6 FADH2 + 6 NADH + Propanoyl-CoA + Diphosphate  (cytosol)
   Genes: ABAYE3678 and ABAYE1145 and (ABAYE0436 or ABAYE1204) and (ABAYE1411 or ABAYE2460 or ABAYE3470) and (ABAYE0482 or ABAYE0915 or ABAYE2065 or ABAYE2290 or ABAYE2369 or ABAYE2370 or ABAYE2852 or ABAYE3186 or ABAYE3470 or ABAYE3763 or ABAYE3764) and ABAYE3097 and ABAYE3471

Fatty acid metabolism       (hexadecanoic acid; c16:0)
1. HEXDECACID
   ATP C10H12N5O13P3 + 8 CoA + 7 FAD + Hexadecanoic acid + 7 NAD+ => 8 Acetyl-CoA + AMP C10H12N5O7P + 7 FADH2 + 7 NADH + Diphosphate  (cytosol)
   Genes: ABAYE3678 and ABAYE1145 and (ABAYE0436 or ABAYE1204) and (ABAYE1411 or ABAYE2460 or ABAYE3470) and (ABAYE0482 or ABAYE0915 or ABAYE2065 or ABAYE2290 or ABAYE2369 or ABAYE2370 or ABAYE2852 or ABAYE3186 or ABAYE3470 or ABAYE3763 or ABAYE3764) and ABAYE3097 and ABAYE3471

Fatty acid metabolism       (hexadecenoic acid; c16:1)
1. HEXEDECACID
   ATP C10H12N5O13P3 + 8 CoA + 7 FAD + Hexadecenoic acid + 7 NAD+ => 8 Acetyl-CoA + AMP C10H12N5O7P + 7 FADH2 + 7 NADH + Diphosphate  (cytosol)
   Genes: ABAYE3678 and ABAYE1145 and (ABAYE0436 or ABAYE1204) and (ABAYE1411 or ABAYE2460 or ABAYE3470) and (ABAYE0482 or ABAYE0915 or ABAYE2065 or ABAYE2290 or ABAYE2369 or ABAYE2370 or ABAYE2852 or ABAYE3186 or ABAYE3470 or ABAYE3763 or ABAYE3764) and ABAYE3097 and ABAYE3471

Fatty acid metabolism       (heptadecanoic acid; c17:0)
1. HEPDECACID
   ATP C10H12N5O13P3 + 8 CoA + 7 FAD + Heptadecanoic acid + 7 NAD+ => 7 Acetyl-CoA + AMP C10H12N5O7P + 7 FADH2 + 7 NADH + Propanoyl-CoA + Diphosphate  (cytosol)
   Genes: ABAYE3678 and ABAYE1145 and (ABAYE0436 or ABAYE1204) and (ABAYE1411 or ABAYE2460 or ABAYE3470) and (ABAYE0482 or ABAYE0915 or ABAYE2065 or ABAYE2290 or ABAYE2369 or ABAYE2370 or ABAYE2852 or ABAYE3186 or ABAYE3470 or ABAYE3763 or ABAYE3764) and ABAYE3097 and ABAYE3471

Fatty acid metabolism       (heptadecenoic acid; c17:1)
1. HEPEDECACID
   ATP C10H12N5O13P3 + 8 CoA + 7 FAD + Heptadecenoic acid + 7 NAD+ => 7 Acetyl-CoA + AMP C10H12N5O7P + 7 FADH2 + 7 NADH + Propanoyl-CoA + Diphosphate  (cytosol)
   Genes: ABAYE3678 and ABAYE1145 and (ABAYE0436 or ABAYE1204) and (ABAYE1411 or ABAYE2460 or ABAYE3470) and (ABAYE0482 or ABAYE0915 or ABAYE2065 or ABAYE2290 or ABAYE2369 or ABAYE2370 or ABAYE2852 or ABAYE3186 or ABAYE3470 or ABAYE3763 or ABAYE3764) and ABAYE3097 and ABAYE3471

Fatty acid metabolism        (octadecanoic acid; c18:0)
1. OCTDECACID
   ATP C10H12N5O13P3 + 9 CoA + 8 FAD + 8 NAD+ + Octadecanoic acid => 9 Acetyl-CoA + AMP C10H12N5O7P + 8 FADH2 + 8 NADH + Diphosphate  (cytosol)
   Genes: ABAYE3678 and ABAYE1145 and (ABAYE0436 or ABAYE1204) and (ABAYE1411 or ABAYE2460 or ABAYE3470) and (ABAYE0482 or ABAYE0915 or ABAYE2065 or ABAYE2290 or ABAYE2369 or ABAYE2370 or ABAYE2852 or ABAYE3186 or ABAYE3470 or ABAYE3763 or ABAYE3764) and ABAYE3097 and ABAYE3471

Fatty acid metabolism        (octadecenoic acid; c18:1)
1. OCTEDECACID
   ATP C10H12N5O13P3 + 9 CoA + 8 FAD + 8 NAD+ + Octadecenoic acid => 9 Acetyl-CoA + AMP C10H12N5O7P + 8 FADH2 + 8 NADH + Diphosphate  (cytosol)
   Genes: ABAYE3678 and ABAYE1145 and (ABAYE0436 or ABAYE1204) and (ABAYE1411 or ABAYE2460 or ABAYE3470) and (ABAYE0482 or ABAYE0915 or ABAYE2065 or ABAYE2290 or ABAYE2369 or ABAYE2370 or ABAYE2852 or ABAYE3186 or ABAYE3470 or ABAYE3763 or ABAYE3764) and ABAYE3097 and ABAYE3471

Transport, Extracellular
1. Ammonia reversible transport (NH4t)
   Ammonium [extracellular space] <=> Ammonium [cytosol]
   Genes: ABAYE0735 or ABAYE3548
2. H2O transport via diffusion (H2Ot)
   H2O [extracellular space] <=> H2O [cytosol]